One subsystem of filtered-Reactions.tbl (DriesClose/Validation-PaRMMoSaHN), a genome-scale metabolic model of an organism or community that the file does not name: 17 reactions and 5 genes.

1. Ethanol:NAD+ oxidoreductase, EC 1.1.1.1
   NAD + Ethanol ⇌ H+ + NADH + Acetaldehyde  (cytosol)
   Genes: KMAKEL_11665
   KEGG R00754; MetaNetX MNXR95725

2. Glycerol:NAD+ oxidoreductase, EC 1.1.1.1
   NAD + Glycerol ⇌ H+ + NADH + D-Glyceraldehyde  (cytosol)
   Genes: KMAKEL_11665
   KEGG R01036; MetaNetX MNXR95709

3. Retinol:NAD+ oxidoreductase, EC 1.1.1.1
   NAD + Retinol ⇌ H+ + NADH + Retinal  (cytosol)
   Genes: KMAKEL_11665
   KEGG R02124; MetaNetX MNXR103439

4. Propane-1,3-diol:NAD+ 1-oxidoreductase, EC 1.1.1.1
   H+ + NADH + Propanal ⇌ NAD + Optal  (cytosol)
   Genes: KMAKEL_07150 or KMAKEL_11665 or KMAKEL_13690 or KMAKEL_18435 or KMAKEL_18440
   KEGG R02377; MetaNetX MNXR95727

5. Phenylethylalcohol:NAD+ oxidoreductase, EC 1.1.1.1
   NAD + 2-phenylethanol ⇌ H+ + NADH + alpha-Tolualdehyde  (cytosol)
   Genes: KMAKEL_11665
   KEGG R02611; MetaNetX MNXR95722

6. 4-Hydroxyphenylethanol:NAD+ oxidoreductase, EC 1.1.1.1
   NAD + Tyrosol ⇌ H+ + NADH + 4-Hydroxyphenylacetaldehyde  (cytosol)
   Genes: KMAKEL_11665
   KEGG R04304; MetaNetX MNXR108795

7. rxn03282, EC 1.1.1.1
   NAD + 5beta-Cholestane-3alpha,7alpha,26-triol ⇌ H+ + NADH + 3alpha,7alpha-Dihydroxy-5beta-cholestan-26-al  (cytosol)
   Genes: KMAKEL_11665
   KEGG R04805; MetaNetX MNXR109129

8. 3,4-Dihydroxyphenylethyleneglycol:NAD+ oxidoreductase, EC 1.1.1.1
   NAD + 3,4-Dihydroxyphenylethyleneglycol ⇌ H+ + NADH + 3,4-Dihydroxymandelaldehyde  (cytosol)
   Genes: KMAKEL_11665
   KEGG R04880; MetaNetX MNXR94833

9. 3-Methylbutanol:NAD(P) oxidoreductase, EC 1.1.1.1
   NAD + Isoamyl alcohol ⇌ H+ + NADH + 3-Methylbutanal  (cytosol)
   Genes: KMAKEL_11665
   MetaNetX MNXR95720

10. 1-hydroxymethylnaphthalene:NAD+ oxidoreductase, EC 1.1.1.1
   NAD + 1-Naphthalenemethanol ⇌ H+ + NADH + 1-Naphthaldehyde  (cytosol)
   Genes: KMAKEL_11665
   KEGG R06917; MetaNetX MNXR110642

11. (2-naphthyl)methanol:NAD+ oxidoreductase, EC 1.1.1.1
   NAD + (2-Naphthyl)methanol ⇌ H+ + NADH + 2-Naphthaldehyde  (cytosol)
   Genes: KMAKEL_11665
   KEGG R06927; MetaNetX MNXR110652

12. Trichloroethanol:NAD+ oxidoreductase, EC 1.1.1.1
   H+ + NADH + Chloral hydrate → H2O + NAD + Trichloroethanol  (cytosol)
   Genes: KMAKEL_11665
   KEGG R07105; MetaNetX MNXR110813

13. alcophosphamide:NAD+ oxidoreductase, EC 1.1.1.1
   H+ + NADH + Aldophosphamide ⇌ NAD + Alcophosphamide  (cytosol)
   Genes: KMAKEL_11665
   KEGG R08281; MetaNetX MNXR111836

14. 2-phenyl-1,3-propanediol monocarbamate:NAD+ oxidoreductase, EC 1.1.1.1
   NAD + 2-Phenyl-1,3-propanediol monocarbamate ⇌ H+ + NADH + 3-Carbamoyl-2-phenylpropionaldehyde  (cytosol)
   Genes: KMAKEL_11665
   KEGG R08306; MetaNetX MNXR111858

15. 4-hydroxy-5-phenyltetrahydro-1,3-oxazin-2-one:NAD+ oxidoreductase, EC 1.1.1.1
   NAD + 4-Hydroxy-5-phenyltetrahydro-1,3-oxazin-2-one ⇌ H+ + NADH + 5-Phenyl-1,3-oxazinane-2,4-dione  (cytosol)
   Genes: KMAKEL_11665
   KEGG R08310; MetaNetX MNXR111862

16. trans-3-Chloro-2-propene-1-ol:NAD+ oxidoreductase, EC 1.1.1.1
   NAD + trans-3-Chloro-2-propene-1-ol ⇌ H+ + NADH + 3-Chloroallyl aldehyde  (cytosol)
   Genes: KMAKEL_11665
   KEGG R05233; MetaNetX MNXR109409

17. cis-3-Chloro-2-propene-1-ol:NAD+ oxidoreductase, EC 1.1.1.1
   NAD + cis-3-Chloro-2-propene-1-ol ⇌ H+ + NADH + cis-3-Chloroallyl aldehyde  (cytosol)
   Genes: KMAKEL_11665
   KEGG R05234; MetaNetX MNXR109410

Genes: KMAKEL_11665, KMAKEL_07150, KMAKEL_13690, KMAKEL_18435, KMAKEL_18440

Subsystem: L-methionine degradation III